Pathway: Nucleotide excision repair - Nostoc sp. UHCC 0302
KEGG pathway nosz03420
Organism: Nostoc sp. UHCC 0302 (Prokaryotes > Bacteria > Cyanobacteriota > Nostoc)
Derived from the reference map by orthology, which does not show that the pathway is active here.
Only part of this genome's gene assignments is listed here.
Class: Genetic Information Processing > Replication and repair

Nucleotide excision repair (NER) is a mechanism to recognize and repair bulky DNA damage caused by compounds, environmental carcinogens, and exposure to UV-light. In humans hereditary defects in the NER pathway are linked to at least three diseases: xeroderma pigmentosum (XP), Cockayne syndrome (CS), and trichothiodystrophy (TTD). The repair of damaged DNA involves at least 30 polypeptides within two different sub-pathways of NER known as transcription-coupled repair (TCR-NER) and global genome repair (GGR-NER). TCR refers to the expedited repair of lesions located in the actively transcribed strand of genes by RNA polymerase II (RNAP II). In GGR-NER the first step of damage recognition involves XPC-hHR23B complex together with XPE complex (in prokaryotes, uvrAB complex). The following steps of GGR-NER and TCR-NER are similar.

Genes:
- ligA (WKK05_03025): DNA ligase (NAD+) [K01972; EC 6.5.1.2]
- polA (WKK05_33865): DNA polymerase I [K02335; EC 2.7.7.7]
- uvrB (WKK05_21310): excinuclease ABC subunit B [K03702]
- mfd (WKK05_16135): transcription-repair coupling factor [K03723; EC 5.6.2.4]
